One subsystem of Model Exported from COBRA Toolbox (hongzhonglu/yeast_GEM_multi_omics_analysis), a genome-scale metabolic model of Saccharomyces cerevisiae S288C: 12 reactions and 20 genes.

1. 5-aminolevulinate synthase
   H+ + L-glycine + succinyl-CoA → 5-aminolevulinate + carbon dioxide + coenzyme A  (cytoplasm)
   Genes: HEM1

2. porphobilinogen synthase
   2 5-aminolevulinate → H+ + 2 H2O + porphobilinogen  (cytoplasm)
   Genes: HEM2

3. hydroxymethylbilane synthase
   H2O + 4 porphobilinogen → 4 ammonium + preuroporphyrinogen  (cytoplasm)
   Genes: HEM3

4. uroporphyrinogen-III synthase
   preuroporphyrinogen → H2O + uroporphyrinogen III  (cytoplasm)
   Genes: HEM4

5. uroporphyrinogen decarboxylase (uroporphyrinogen III)
   4 H+ + uroporphyrinogen III → 4 carbon dioxide + coproporphyrinogen III  (cytoplasm)
   Genes: HEM12

6. coproporphyrinogen oxidase (O2 required)
   coproporphyrinogen III + 2 H+ + oxygen → 2 carbon dioxide + 2 H2O + protoporphyrinogen  (cytoplasm)
   Genes: HEM13

7. protoporphyrinogen oxidase
   3 oxygen + 2 protoporphyrinogen → 6 H2O + 2 protoporphyrin  (cytoplasm)
   Genes: HEM14

8. ferrochelatase
   iron(2+) + protoporphyrin → ferroheme b + 2 H+  (cytoplasm)
   Genes: HEM15

9. Heme O synthase
   farnesyl diphosphate + ferroheme b + H2O → diphosphate + heme o  (cytoplasm)
   Genes: COX10

10. heme O monooxygenase
   heme o + NADH + oxygen → H2O + heme a + NAD  (cytoplasm)
   Genes: COX15 or (ARH1 and YAH1)

11. Fe(II):NADP+ oxidoreductase
   NADPH + 2 iron(3+) ⇌ H+ + 2 iron(2+) + NADP(+)  (cytoplasm)
   Genes: FRE8 or FRE2 or FRE1 or FRE4 or FRE7 or FRE3 or FRE5
   Note: added after new annotation (PR #142)

12. Fe(II):NADP+ oxidoreductase
   NADPH + 2 iron(3+) ⇌ H+ + 2 iron(2+) + NADP(+)  (cytoplasm)
   Genes: FRE6
   Note: added after new annotation (PR #142)

Genes: HEM1, HEM13, HEM15, COX15, ARH1, YAH1, COX10, HEM3, HEM2, HEM14, HEM12, HEM4, FRE8, FRE2, FRE1, FRE4, FRE7, FRE3, FRE5, FRE6

Subsystem: Porphyrin and chlorophyll metabolism